Polycyclic aromatic hydrocarbon degradation in Salmonella heidelberg (strain SL476)
Subsystem of Path2Models BMID000000141208, a genome-scale metabolic model of Salmonella heidelberg (strain SL476). It holds 2 reactions and 2 genes.
The model assigns no subsystems; reactions are grouped by the KEGG pathway of their KEGG reaction, so a group may be only a fragment of its pathway. Arrows are two-way because the pipeline did not curate directions.

1. salicylate,NADH:oxygen oxidoreductase (1-hydroxylating, decarboxylating) (MNXR7212_i), EC 1.14.13.1
   2 H(+) + NADH(2-) + salicylate + dioxygen ⇌ CO(2) + catechol + H2O + NAD(+)  (intracellular)
   Genes: SeHA_C2410 or MetaCyc_GH9O_839_MONOMER
   KEGG R00818

2. 1-hydroxy-2-naphthoate,NADH:oxygen oxidoreductase (2-hydroxylating, decarboxylating) (MNXR16236_i), EC 1.14.13.1, 1.14.13.135
   2 H(+) + NADH(2-) + 1-hydroxy-2-naphthoate + dioxygen ⇌ CO(2) + H2O + NAD(+) + naphthalene-1,2-diol  (intracellular)
   Genes: SeHA_C2410
   KEGG R05632